ecoli (jotech/gapseq): 4-hydroxy-2(1H)-quinolone biosynthesis
Organism: an organism or community that the file does not name
4 reactions and 5 genes.

1. chorismate pyruvate-lyase (amino-accepting; anthranilate-forming), EC 4.1.3.27
   NH3 + Chorismate => H2O + H+ + Pyruvate + Anthranilate  (cytosol)
   Genes: (NP_415779.1 or NP_417819.1) and (NP_415780.1 or NP_416326.1)

2. Anthranilate:CoA ligase (AMP-forming), EC 6.2.1.32
   ATP + CoA + Anthranilate => PPi + AMP + Anthranilyl-CoA  (cytosol)
   Genes: NP_416319.1

3. Chorismate pyruvate-lyase (amino-accepting), EC 4.1.3.27
   L-Glutamine + Chorismate => H+ + Pyruvate + L-Glutamate + Anthranilate  (cytosol)
   Genes: (NP_415779.1 or NP_417819.1) and (NP_415780.1 or NP_416326.1)

4. N-Methylanthranilate:CoA ligase (AMP-forming), EC 6.2.1.32
   ATP + CoA + N-Methylanthranilate => PPi + AMP + N-Methylanthraniloyl-CoA  (cytosol)
   Genes: NP_416319.1

Genes: NP_416319.1, NP_415779.1, NP_417819.1, NP_415780.1, NP_416326.1